Cardiolipin Biosynthesis CL(18:1(9Z)/22:5(7Z,10Z,13Z,16Z,19Z)/22:5(7Z,10Z,13Z,16Z,19Z)/18:1(9Z)) (SMP0071122, PW072138)

Organism: Mus musculus
Category: Metabolic
Propagated by homology from PW030103

Summary
Cardiolipin (CL) is an important component of the inner mitochondrial membrane where it constitutes about 20% of the total lipid composition. It is essential for the optimal function of numerous enzymes that are involved in mitochondrial energy metabolism (Wikipedia). Cardiolipin biosynthesis occurs mainly in the mitochondria, but there also exists an alternative synthesis route for CDP-diacylglycerol that takes place in the endoplasmic reticulum. This second route may supplement this pathway. All membrane-localized enzymes are coloured dark green in the image. First, dihydroxyacetone phosphate (or glycerone phosphate) from glycolysis is used by the cytosolic enzyme glycerol-3-phosphate dehydrogenase [NAD(+)] to synthesize sn-glycerol 3-phosphate. Second, the mitochondrial outer membrane enzyme glycerol-3-phosphate acyltransferase esterifies an acyl-group to the sn-1 position of sn-glycerol 3-phosphate to form 1-acyl-sn-glycerol 3-phosphate (lysophosphatidic acid or LPA). Third, the enzyme 1-acyl-sn-glycerol-3-phosphate acyltransferase converts LPA into phosphatidic acid (PA or 1,2-diacyl-sn-glycerol 3-phosphate) by esterifying an acyl-group to the sn-2 position of the glycerol backbone. PA is then transferred to the inner mitochondrial membrane to continue cardiolipin synthesis. Fourth, magnesium-dependent phosphatidate cytidylyltransferase catalyzes the conversion of PA into CDP-diacylglycerol. Fifth, CDP-diacylglycerol--glycerol-3-phosphate 3-phosphatidyltransferase synthesizes phosphatidylglycerophosphate (PGP). Sixth, phosphatidylglycerophosphatase and protein-tyrosine phosphatase dephosphorylates PGP to form phosphatidylglycerol (PG). Last, cardiolipin synthase catalyzes the synthesis of cardiolipin by transferring a phosphatidyl group from a second CDP-diacylglycerol to PG. It requires a divalent metal cation cofactor.

Reactions and transport
1. NADH + Dihydroxyacetone phosphate + Hydrogen Ion => NAD + Glycerol 3-phosphate; catalysed by Glycerol-3-phosphate dehydrogenase [NAD(+)], cytoplasmic (Gpd1)
2. Oleoyl-CoA + Glycerol 3-phosphate => Coenzyme A + LPA(18:1(9Z)/0:0); catalysed by Glycerol-3-phosphate acyltransferase 1, mitochondrial (Gpam)
3. Clupanodonoyl-CoA + LPA(18:1(9Z)/0:0) => Coenzyme A + PA(18:1(9Z)/22:5(7Z,10Z,13Z,16Z,19Z)); catalysed by 1-acyl-sn-glycerol-3-phosphate acyltransferase epsilon (Agpat5)
4. Transport: PA(18:1(9Z)/22:5(7Z,10Z,13Z,16Z,19Z)) [Mitochondrial Outer Membrane] => PA(18:1(9Z)/22:5(7Z,10Z,13Z,16Z,19Z)) [Mitochondrial Inner Membrane]
5. Cytidine triphosphate + PA(18:1(9Z)/22:5(7Z,10Z,13Z,16Z,19Z)) => CDP-DG(18:1(9Z)/22:5(7Z,10Z,13Z,16Z,19Z)) + Pyrophosphate; catalysed by Phosphatidate cytidylyltransferase 2 (Cds2); EC 2.7.7.41
6. CDP-DG(18:1(9Z)/22:5(7Z,10Z,13Z,16Z,19Z)) + Glycerol 3-phosphate => Cytidine monophosphate + PGP(18:1(9Z)/22:5(7Z,10Z,13Z,16Z,19Z)); catalysed by CDP-diacylglycerol--glycerol-3-phosphate 3-phosphatidyltransferase, mitochondrial (Pgs1); EC 2.7.8.5
7. Water + PGP(18:1(9Z)/22:5(7Z,10Z,13Z,16Z,19Z)) => PG(18:1(9Z)/22:5(7Z,10Z,13Z,16Z,19Z)) + Phosphate; catalysed by Phosphatidylglycerophosphatase and protein-tyrosine phosphatase 1 (Ptpmt1)
8. CDP-DG(22:5(7Z,10Z,13Z,16Z,19Z)/18:1(9Z)) + PG(18:1(9Z)/22:5(7Z,10Z,13Z,16Z,19Z)) => Cytidine monophosphate + CL(18:1(9Z)/22:5(7Z,10Z,13Z,16Z,19Z)/22:5(7Z,10Z,13Z,16Z,19Z)/18:1(9Z)); catalysed by Cardiolipin synthase (CMP-forming) (Crls1)

Linked pathways
Glycolysis via Dihydroxyacetone phosphate

Proteins
Glycerol-3-phosphate acyltransferase 1, mitochondrial (Gpam, Q61586); Phosphatidylglycerophosphatase and protein-tyrosine phosphatase 1 (Ptpmt1, Q66GT5); CDP-diacylglycerol--glycerol-3-phosphate 3-phosphatidyltransferase, mitochondrial (Pgs1, Q8BHF7); Phosphatidate cytidylyltransferase 2 (Cds2, Q99L43); 1-acyl-sn-glycerol-3-phosphate acyltransferase epsilon (Agpat5, Q9D1E8); Cardiolipin synthase (CMP-forming) (Crls1, Q80ZM8); Glycerol-3-phosphate dehydrogenase [NAD(+)], cytoplasmic (Gpd1, P13707)

Metabolites
CDP-DG(18:1(9Z)/22:5(7Z,10Z,13Z,16Z,19Z)); CDP-DG(22:5(7Z,10Z,13Z,16Z,19Z)/18:1(9Z)); CL(18:1(9Z)/22:5(7Z,10Z,13Z,16Z,19Z)/22:5(7Z,10Z,13Z,16Z,19Z)/18:1(9Z)); Clupanodonoyl-CoA; Coenzyme A; Cytidine monophosphate; Cytidine triphosphate; Dihydroxyacetone phosphate; Glycerol 3-phosphate; Hydrogen Ion; LPA(18:1(9Z)/0:0); NAD; NADH; Oleoyl-CoA; PA(18:1(9Z)/22:5(7Z,10Z,13Z,16Z,19Z)); PG(18:1(9Z)/22:5(7Z,10Z,13Z,16Z,19Z)); PGP(18:1(9Z)/22:5(7Z,10Z,13Z,16Z,19Z)); Phosphate; Pyrophosphate; Water

References
PMID 22409430